Purine metabolism in an organism or community that the file does not name
Subsystem of Prevotella ruminicola (ewi-byte/CowmunityModel), a genome-scale metabolic model of an organism or community that the file does not name. It holds 43 reactions and 31 genes.
The model file names no subsystems; reactions are grouped by the subsystem or pathway that their identifiers have in BiGG, VMH, KEGG or MetaCyc, so a group may be only a fragment of its pathway.

1. ATP phosphohydrolase (protein-secreting), EC 3.6.1.15, 3.6.1.3, 3.6.1.5
   H2O + ATP => ADP + Phosphate + H+  (cytosol_0)

2. Urea amidohydrolase, EC 3.5.1.5
   H2O + 2 H+ + Urea => CO2 + 2 NH3  (cytosol_0)
   Genes: fig|81582.3.peg.362

3. Adenosine 5'-monophosphate phosphohydrolase, EC 3.1.3.5
   H2O + AMP => Phosphate + Adenosine  (cytosol_0)
   Genes: fig|81582.3.peg.1802 or fig|81582.3.peg.989 or fig|81582.3.peg.988

4. guanosine 3 5 bisdiphosphate 3 diphosphohydrolase, EC 3.1.7.2
   H2O + Guanosine 3',5'-bis(diphosphate) => PPi + GDP  (cytosol_0)
   Genes: fig|81582.3.peg.582

5. ATP GTP 3 diphosphotransferase, EC 2.7.6.5
   ATP + GTP <=> AMP + 2 H+ + Guanosine 5'-triphosphate,3'-diphosphate  (cytosol_0)
   Genes: fig|81582.3.peg.2062 or fig|81582.3.peg.582

6. 5 phosphoribosylamine diphosphate phospho alpha D ribosyltransferase glutamate amidating, EC 2.4.2.14
   H2O + L-Glutamine + PRPP => PPi + L-Glutamate + H+ + 5-Phosphoribosylamine  (cytosol_0)
   Genes: (fig|81582.3.peg.308 or fig|81582.3.peg.492) or fig|81582.3.peg.2277

7. 5-Phospho-D-ribosylamine:glycine ligase (ADP-forming), EC 6.3.4.13
   ATP + Glycine + 5-Phosphoribosylamine => ADP + Phosphate + H+ + GAR  (cytosol_0)
   Genes: fig|81582.3.peg.686

8. ATP dAMP phosphotransferase, EC 2.7.4.11, 2.7.4.3
   ATP + H+ + dAMP <=> ADP + dADP  (cytosol_0)
   Genes: fig|81582.3.peg.1089

9. 2'-Deoxyguanosine 5'-monophosphate phosphohydrolase, EC 3.1.3.5
   H2O + dGMP => Phosphate + Deoxyguanosine  (cytosol_0)
   Genes: fig|81582.3.peg.989 or fig|81582.3.peg.988 or fig|81582.3.peg.1802

10. dGTP triphosphohydrolase, EC 3.1.5.1
   H2O + dGTP <=> Deoxyguanosine + Triphosphate  (cytosol_0)
   Genes: fig|81582.3.peg.15

11. Deoxyguanosine:orthophosphate ribosyltransferase, EC 2.4.2.1, 2.4.2.4
   Phosphate + Deoxyguanosine <=> Guanine + deoxyribose-1-phosphate  (cytosol_0)
   Genes: fig|81582.3.peg.1671 or fig|81582.3.peg.2396

12. GMP diphosphate 5 phospho alpha D ribosyltransferase, EC 2.4.2.22, 2.4.2.7, 2.4.2.8
   PRPP + Guanine => PPi + H+ + GMP  (cytosol_0)
   Genes: fig|81582.3.peg.1090

13. Guanosine 5'-monophosphate phosphohydrolase, EC 3.1.3.5
   H2O + GMP => Phosphate + Guanosine  (cytosol_0)
   Genes: fig|81582.3.peg.988 or fig|81582.3.peg.989 or fig|81582.3.peg.1802

14. guanosine phosphate alpha D ribosyltransferase, EC 2.4.2.1, 2.4.2.15
   Phosphate + Guanosine <=> Guanine + Ribose 1-phosphate  (cytosol_0)
   Genes: fig|81582.3.peg.2396 or fig|81582.3.peg.1671

15. Guanine aminohydrolase, EC 3.5.4.3
   H2O + H+ + Guanine => NH3 + XAN  (cytosol_0)
   Genes: fig|81582.3.peg.1052

16. XMP:pyrophosphate phosphoribosyltransferase, EC 2.4.2.22, 2.4.2.8
   PRPP + XAN => PPi + H+ + XMP  (cytosol_0)
   Genes: fig|81582.3.peg.1090 or fig|81582.3.peg.259

17. IMP:NAD+ oxidoreductase, EC 1.1.1.205
   H2O + NAD + IMP <=> NADH + H+ + XMP  (cytosol_0)
   Genes: fig|81582.3.peg.613

18. Xanthosine 5'-phosphate phosphohydrolase, EC 3.1.3.5
   H2O + XMP => Phosphate + Xanthosine  (cytosol_0)
   Genes: fig|81582.3.peg.989 or fig|81582.3.peg.988 or fig|81582.3.peg.1802

19. Xanthosine:orthophosphate ribosyltransferase, EC 2.4.2.-, 2.4.2.1
   Phosphate + Xanthosine <=> XAN + Ribose 1-phosphate  (cytosol_0)
   Genes: fig|81582.3.peg.2396 or fig|81582.3.peg.1671

20. inosine phosphate alpha D ribosyltransferase, EC 2.4.2.1, 2.4.2.15
   Phosphate + Inosine <=> HYXN + Ribose 1-phosphate  (cytosol_0)
   Genes: fig|81582.3.peg.1671 or fig|81582.3.peg.2396

21. IMP diphosphate phospho D ribosyltransferase, EC 2.4.2.8
   PRPP + HYXN => PPi + H+ + IMP  (cytosol_0)
   Genes: fig|81582.3.peg.1090

22. Inosine 5'-monophosphate phosphohydrolase, EC 3.1.3.5, 3.1.3.99
   H2O + IMP => Phosphate + Inosine  (cytosol_0)
   Genes: fig|81582.3.peg.1802 or fig|81582.3.peg.989 or fig|81582.3.peg.988

23. IMP 1,2-hydrolase (decyclizing), EC 2.1.2.3, 3.5.4.10
   H2O + IMP <=> FAICAR  (cytosol_0)
   Genes: (fig|81582.3.peg.763 or fig|81582.3.peg.992) and fig|81582.3.peg.763

24. 10 Formyltetrahydrofolate 5 phosphoribosyl 5 amino 4 imidazolecarboxamide formyltransferase, EC 2.1.2.3
   10-Formyltetrahydrofolate + AICAR <=> Tetrahydrofolate + FAICAR  (cytosol_0)
   Genes: (fig|81582.3.peg.992 or fig|81582.3.peg.763) and fig|81582.3.peg.763

25. IMP:L-aspartate ligase (GDP-forming), EC 6.3.4.4
   GTP + L-Aspartate + IMP => Phosphate + GDP + 2 H+ + Adenylosuccinate  (cytosol_0)
   Genes: fig|81582.3.peg.1916

26. N6 1 2 dicarboxyethylAMP AMP lyase fumarate forming, EC 4.3.2.2
   Adenylosuccinate <=> AMP + Fumarate  (cytosol_0)
   Genes: fig|81582.3.peg.620 or fig|81582.3.peg.620

27. 1 5 Phosphoribosyl 5 amino 4 N succinocarboxamide imidazole AMP lyase, EC 4.3.2.2
   SAICAR <=> H+ + Fumarate + AICAR  (cytosol_0)
   Genes: fig|81582.3.peg.620 or fig|81582.3.peg.620

28. Deoxyinosine:orthophosphate ribosyltransferase, EC 2.4.2.1, 2.4.2.4
   Phosphate + Deoxyinosine <=> HYXN + deoxyribose-1-phosphate  (cytosol_0)
   Genes: fig|81582.3.peg.2396 or fig|81582.3.peg.1671

29. Deoxyadenosine:orthophosphate ribosyltransferase, EC 2.4.2.1
   Phosphate + Deoxyadenosine <=> Adenine + deoxyribose-1-phosphate  (cytosol_0)
   Genes: fig|81582.3.peg.2396 or fig|81582.3.peg.1671

30. 2'-Deoxyadenosine 5'-monophosphate phosphohydrolase, EC 3.1.3.5
   H2O + dAMP => Phosphate + Deoxyadenosine  (cytosol_0)
   Genes: fig|81582.3.peg.989 or fig|81582.3.peg.988 or fig|81582.3.peg.1802

31. ATP:(d)GMP phosphotransferase, EC 2.7.4.12, 2.7.4.8
   ATP + H+ + dGMP <=> ADP + dGDP  (cytosol_0)
   Genes: fig|81582.3.peg.1485 or fig|81582.3.peg.1485

32. Carbamoyl-phosphate:oxamate carbamoyltransferase, EC 2.1.3.5
   Carbamoylphosphate + Oxamate <=> Phosphate + Oxalurate  (cytosol_0)
   Genes: fig|81582.3.peg.550

33. 2',3'-Cyclic AMP 3'-nucleotidohydrolase, EC 3.1.4.16
   H2O + 2',3'-Cyclic AMP => H+ + 3'-AMP  (cytosol_0)
   Genes: fig|81582.3.peg.1802

34. 5 Phosphoribosylformylglycinamide L glutamine amido ligase ADP forming, EC 6.3.5.3
   H2O + ATP + L-Glutamine + N-Formyl-GAR => ADP + Phosphate + L-Glutamate + H+ + 5'-Phosphoribosylformylglycinamidine  (cytosol_0)
   Genes: unknown gene and fig|81582.3.peg.192 and fig|81582.3.peg.192

35. 2 Formamido N1 5 phosphoribosylacetamidine cyclo ligase ADP forming, EC 6.3.3.1
   ATP + 5'-Phosphoribosylformylglycinamidine <=> ADP + Phosphate + H+ + AIR  (cytosol_0)
   Genes: fig|81582.3.peg.1697 or fig|81582.3.peg.1697

36. 1 5 Phosphoribosyl 5 amino 4 carboxyimidazole L aspartate ligase ADP forming, EC 6.3.2.6
   ATP + L-Aspartate + 5'-Phosphoribosyl-4-carboxy-5-aminoimidazole => ADP + Phosphate + H+ + SAICAR  (cytosol_0)
   Genes: fig|81582.3.peg.1700 or fig|81582.3.peg.1697

37. rxn03323, EC 3.5.3.-
   H2O + 2 H+ + 5-Ureido-4-imidazole carboxylate <=> CO2 + NH3 + 5-Amino-4-imidazole carboxylate  (cytosol_0)
   Genes: fig|81582.3.peg.361

38. 2',3'-Cyclic GMP 3'-nucleotidohydrolase, EC 3.1.4.16
   H2O + 2',3'-Cyclic GMP => H+ + Gp  (cytosol_0)
   Genes: fig|81582.3.peg.1802

39. Ureidoglycine aminohydrolase, EC 3.5.3.-, 3.5.3.26
   H2O + Ureidoglycine <=> NH3 + Ureidoglycolate  (cytosol_0)
   Genes: fig|81582.3.peg.361

40. 5-Hydroxyisourate amidohydrolase, EC 3.5.2.17
   H2O + 5-Hydroxyisourate => H+ + 5-Hydroxy-2-oxo-4-ureido-2,5-dihydro-1H-imidazole-5-carboxylate  (cytosol_0)
   Genes: fig|81582.3.peg.785

41. rxn04457
   5-Hydroxy-2-oxo-4-ureido-2,5-dihydro-1H-imidazole-5-carboxylate => CO2 + (R)-Allantoin  (cytosol_0)
   Genes: unknown gene

42. 2 Deoxyadenosine 5 triphosphate oxydized thioredoxin 2 oxidoreductase, EC 1.17.4.2
   ATP + trdrd => H2O + dATP + trdox  (cytosol_0)
   Genes: fig|81582.3.peg.1206 or fig|81582.3.peg.60

43. 2 Deoxyguanosine 5 triphosphate oxydized thioredoxin 2 oxidoreductase, EC 1.17.4.2
   GTP + trdrd => H2O + dGTP + trdox  (cytosol_0)
   Genes: fig|81582.3.peg.1206 or fig|81582.3.peg.60

Genes: fig|81582.3.peg.362, fig|81582.3.peg.1802, fig|81582.3.peg.989, fig|81582.3.peg.988, fig|81582.3.peg.582, fig|81582.3.peg.2062, fig|81582.3.peg.308, fig|81582.3.peg.492, fig|81582.3.peg.2277, fig|81582.3.peg.620, fig|81582.3.peg.763, fig|81582.3.peg.992, fig|81582.3.peg.613, fig|81582.3.peg.1090, fig|81582.3.peg.1916, fig|81582.3.peg.1089, fig|81582.3.peg.1052, fig|81582.3.peg.15, fig|81582.3.peg.1671, fig|81582.3.peg.2396, fig|81582.3.peg.1485, fig|81582.3.peg.259, fig|81582.3.peg.550, fig|81582.3.peg.686, fig|81582.3.peg.1697, fig|81582.3.peg.192, fig|81582.3.peg.1700, fig|81582.3.peg.361, fig|81582.3.peg.785, fig|81582.3.peg.1206, fig|81582.3.peg.60